A KEGG organism pathway
Organism: Mycolicibacterium smegmatis INHR2 (Prokaryotes > Bacteria > Actinomycetota > Mycolicibacterium)
Derived from the reference map by orthology, which does not show that the pathway is active here.

Reactions
  2,4-Diamino-6-nitrotoluene <=> 2,4-Diamino-6-hydroxylaminotoluene (R08034, EC 1.12.99.6). Catalysed by hydrogenase large subunit: LI98_13530; hydrogenase small subunit: LI98_13535; uptake hydrogenase small subunit: LI98_11260; uptake hydrogenase large subunit: LI98_11265.
  2,4-Diamino-6-nitrotoluene => 4-Acetamido-2-amino-6-nitrotoluene. 2,4-Diamino-6-nitrotoluene + Acetyl-CoA <=> 4-Acetamido-2-amino-6-nitrotoluene + CoA (R08036, EC 2.3.1.5). Catalysed by arylamine N-acetyltransferase: LI98_01535.

This pathway is Nitrotoluene degradation - Mycolicibacterium smegmatis INHR2.
KEGG pathway msh00633
Class: Metabolism > Xenobiotics biodegradation and metabolism
